One subsystem of SRR9205533.asm1 (Gibbons-Lab/2021_microbiome_course_data), a genome-scale metabolic model of an organism or community that the file does not name: 8 reactions and 5 genes.
The model file names no subsystems; reactions are grouped by the subsystem or pathway that their identifiers have in BiGG, VMH, KEGG or MetaCyc, so a group may be only a fragment of its pathway.

reaction | equation | compartment | EC | gene rule | PMID
Murein polymerizing transglycosylase | 2 Undecaprenyl-diphospho-N-acetylmuramoyl-(N-acetylglucosamine)-L-ala-D-glu-meso-2,6-diaminopimeloyl-D-ala-D-ala [cytosol] → 2 H+ [cytosol] + Two linked disacharide pentapeptide murein units (uncrosslinked, middle of chain) [periplasm] + 2 Undecaprenyl diphosphate [cytosol] | several | - | k141_37_23 or k141_4_11 or k141_55_334 or (k141_37_23 and k141_4_11) or (k141_4_11 and k141_55_334) | -
Murein crosslinking transpeptidase 1A:(A2pm->D-ala) (periplasm) | Two linked disacharide pentapeptide murein units (uncrosslinked, middle of chain) → D-Alanine + Two disacharide linked murein units, pentapeptide crosslinked tetrapeptide (A2pm->D-ala) (middle of chain) | periplasm | - | k141_4_10 or k141_54_410 or k141_55_334 or (k141_54_410 and k141_55_334) | -
Murein L,D-carboxypeptidase (murein5px4p) (periplasm) | H2O + Two disacharide linked murein units, pentapeptide crosslinked tetrapeptide (A2pm->D-ala) (middle of chain) → D-Alanyl-D-alanine + Two disacharide linked murein units, tripeptide crosslinked tetrapeptide (A2pm->D-ala) (middle of chain) | periplasm | 3.4.17.13 | - | -
Murein crosslinking transpeptidase 1B:(A2pm->A2pm) (periplasm) | Two linked disacharide pentapeptide murein units (uncrosslinked, middle of chain) → D-Alanyl-D-alanine + Two disacharide linked murein units, pentapeptide corsslinked tripeptide (A2pm->A2pm) (middle of chain) | periplasm | - | k141_4_10 or k141_54_410 or k141_55_334 | -
Murein L,D-carboxypeptidase (murein5px3p) (periplasm) | H2O + Two disacharide linked murein units, pentapeptide corsslinked tripeptide (A2pm->A2pm) (middle of chain) → D-Alanyl-D-alanine + Two disacharide linked murein units, tripeptide crosslinked tripeptide (A2pm->A2pm) (middle of chain) | periplasm | 3.4.17.13 | - | -
Murein polymerizing transglycosylase 2 (three linked units) | Two linked disacharide pentapeptide murein units (uncrosslinked, middle of chain) [periplasm] + Undecaprenyl-diphospho-N-acetylmuramoyl-(N-acetylglucosamine)-L-ala-D-glu-meso-2,6-diaminopimeloyl-D-ala-D-ala [cytosol] → H+ [cytosol] + Three linked disacharide pentapeptide murein units (uncrosslinked, middle of chain) [periplasm] + Undecaprenyl diphosphate [cytosol] | several | - | k141_37_23 or k141_4_11 or k141_55_334 or (k141_37_23 and k141_4_11) or (k141_4_11 and k141_55_334) | -
Murein crosslinking transpeptidase 1A:(A2pm->D-ala) (periplasm) | Three linked disacharide pentapeptide murein units (uncrosslinked, middle of chain) → 2 D-Alanine + Three disacharide linked murein units (pentapeptide crosslinked tetrapeptide (A2pm->D-ala) tetrapeptide corsslinked tetrapeptide (A2pm->D-ala)) (middle of chain) | periplasm | - | k141_4_10 or k141_54_410 or k141_55_334 or (k141_54_410 and k141_55_334) | -
Murein D,D-carboxypeptidase (murein5px4px4p) (periplasm) | H2O + Three disacharide linked murein units (pentapeptide crosslinked tetrapeptide (A2pm->D-ala) tetrapeptide corsslinked tetrapeptide (A2pm->D-ala)) (middle of chain) → D-Alanine + Three disacharide linked murein units (tetrapeptide crosslinked tetrapeptide (A2pm->D-ala) & tetrapeptide corsslinked tetrapeptide (A2pm->D-ala)) (middle of chain) | periplasm | 3.4.16.4 | - | -

Subsystem: Murein Biosynthesis